ethylene biosynthesis I (plants) in an organism or community that the file does not name
Subsystem of MAG1 (Sahak212/metabolic_models), a genome-scale metabolic model of an organism or community that the file does not name. It holds 3 reactions and 2 genes.

1. ATP:L-methionine S-adenosyltransferase, EC 2.5.1.6, 2.4.2.13
   H2O + ATP + L-Methionine => H+ + Phosphate + PPi + S-Adenosyl-L-methionine  (cytosol)
   Genes: gnl_Prokka_MAG1_2_601887_603086
   KEGG R00177; MetaNetX MNXR101407

2. S-adenosyl-L-methionine methylthioadenosine-lyase (1-aminocyclopropane-1-carboxylate-forming), EC 4.4.1.14
   S-Adenosyl-L-methionine <=> H+ + 5-Methylthioadenosine + 1-Aminocyclopropane-1-carboxylate  (cytosol)
   Genes: gnl_Prokka_MAG1_2_1263382_1262264
   KEGG R00179; MetaNetX MNXR95394

3. ATP:L-selenomethione S-adenosyltransferase, EC 2.5.1.6, 2.4.2.13
   H2O + ATP + Selenomethionine => H+ + Phosphate + PPi + Se-Adenosylselenomethionine  (cytosol)
   Genes: gnl_Prokka_MAG1_2_601887_603086
   KEGG R04771; MetaNetX MNXR104321

Genes: gnl_Prokka_MAG1_2_601887_603086, gnl_Prokka_MAG1_2_1263382_1262264